Lysine biosynthesis in Caryophanales bacterium UBA3789
Subsystem of 1950268.0 (lanl/friendlyNets), a genome-scale metabolic model of Caryophanales bacterium UBA3789. It holds 4 reactions and 1 gene.
The model file names no subsystems; reactions are grouped by the subsystem or pathway that their identifiers have in BiGG, VMH, KEGG or MetaCyc, so a group may be only a fragment of its pathway.

1. N-Succinyl-LL-2,6-diaminoheptanedioate amidohydrolase, EC 3.5.1.18
   N-Succinyl-L-2,6-diaminopimelate + H2O <=> Succinate + LL-2,6-Diaminopimelate  (cytosol)
   Genes: MCI7213835.1

2. rxn03012, EC 3.5.99.-
   L-2-Amino-6-oxopimelate => tetrahydrodipicolinate + H2O + H+  (cytosol)

3. UDP-N-acetylmuramoyl-L-alanyl-D-glutamate:(L)-meso-2,6-diaminoheptanedioate gamma-ligase (ADP-forming), EC 6.3.2.13
   meso-2,6-Diaminopimelate + UDP-N-acetylmuramoyl-L-alanyl-D-glutamate + ATP => UDP-N-acetylmuramoyl-L-alanyl-D-gamma-glutamyl-meso-2-6-diaminopimelate + ADP + Phosphate + H+  (cytosol)

4. UDP-N-acetylmuramoyl-L-alanyl-D-glutamyl-meso-2,6-diaminoheptanedioate:D-alanyl-D-alanine ligase(ADP-forming), EC 6.3.2.10, 6.3.2.15
   ATP + Ala-Ala + UDP-N-acetylmuramoyl-L-alanyl-D-gamma-glutamyl-meso-2-6-diaminopimelate => ADP + Phosphate + H+ + UDP-N-acetylmuramoyl-L-alanyl-D-glutamyl-6-carboxy-L-lysyl-D-alanyl- D-alanine  (cytosol)